NAD metabolism in Salmonella enterica subsp houtenae str ATCC BAA 1581
Subsystem of AGORA2 Salmonella enterica subsp houtenae str ATCC BAA 1581, a genome-scale metabolic model of Salmonella enterica subsp houtenae str ATCC BAA 1581, version 2.01. It holds 22 reactions and 29 genes.

- L-aspartate + H2O + O2 -> Hydrogen peroxide + Ammonium + Oxaloacetate in the cytosol. L-aspartate oxidase (EC 1.4.3.16), encoded by WP_000989166.1 or SEHO0A_RS19050.
- L-aspartate + Fumarate -> H+ + Iminoaspartate + Succinate in the cytosol. L-aspartate oxidase (EC 1.4.3.16), no gene assigned.
- Dihydroxyacetone phosphate + Iminoaspartate -> 2 H2O + phosphate + quinolinate(2-) in the cytosol. quinolinate synthase (EC 4.1.99.-), encoded by 523831.5.685.peg.
- 2 H+ + 5-Phospho-alpha-D-ribose 1-diphosphate + quinolinate(2-) -> CO2 + Nicotinate D-ribonucleotide + Diphosphate in the cytosol. Nicotinate-Nucleotide Diphosphorylase (Carboxylating) (EC 2.4.2.19), encoded by 523831.5.139.peg.
- ATP + H+ + Nicotinate D-ribonucleotide -> Deamino-NAD+ + Diphosphate in the cytosol. Nicotinate-Nucleotide Adenylyltransferase (EC 2.7.7.1, 2.7.7.18), encoded by 523831.5.591.peg.
- ATP + Deamino-NAD+ + Ammonium -> AMP + H+ + NAD+ + Diphosphate in the cytosol. NAD synthase (nh3) (EC 6.3.1.5, 6.3.5.1), encoded by 523831.5.1212.peg.
- ATP + Deamino-NAD+ + L-glutamine + H2O -> AMP + L-glutamate + H+ + NAD+ + Diphosphate in the cytosol. NAD Synthase (Glutamine-Hydrolysing) (EC 6.3.5.1), encoded by WP_000970024.1.
- Deamino-NAD+ + H2O <-> AMP + 2 H+ + Nicotinate D-ribonucleotide in the cytosol. Deamino-NAD+ Nucleotidohydrolase (EC 3.6.1.9), encoded by WP_001664870.1.
- 5,6-Dimethylbenzimidazole + Nicotinate D-ribonucleotide -> N1-(5-Phospho-alpha-D-ribosyl)-5,6-dimethylbenzimidazole + H+ + Nicotinate in the cytosol. Nicotinate-nucleotide dimethylbenzimidazole phosphoribosyltransferase (EC 2.4.2.21), no gene assigned.
- H+ + Nicotinate + 5-Phospho-alpha-D-ribose 1-diphosphate -> Nicotinate D-ribonucleotide + Diphosphate in the cytosol. NAPRTase (EC 2.4.2.11), encoded by WP_000191401.1 or SEHO0A_RS11190.
- H2O + Nicotinate D-ribonucleotide -> Nicotinate D-ribonucleoside + phosphate in the cytosol. Nicotinate D-Ribonucleotide Phosphohydrolase (EC 3.1.3.-, 3.1.3.5), encoded by SEHO0A_RS07170 or WP_024134694.1 or SEHO0A_RS25400 or SEHO0A_RS09055.
- H+ + Nicotinate + alpha-D-Ribose 1-phosphate <-> Nicotinate D-ribonucleoside + phosphate in the cytosol. nucleotide phosphatase (EC 2.4.2.1), encoded by SEHO0A_RS27505 or WP_000224869.1.
- L-aspartate + O2 -> Hydrogen peroxide + H+ + Iminoaspartate in the cytosol. L-aspartate oxidase (EC 1.4.3.16), encoded by 523831.5.2680.peg.
- H2O + NAD+ -> AMP + 2 H+ + NMN in the cytosol. NAD diphosphatase (EC 3.6.1.22, 3.6.1.9), encoded by WP_001664870.1.
- ATP + H+ + NMN -> NAD+ + Diphosphate in the cytosol. nicotinamide-nucleotide adenylyltransferase (EC 2.7.7.1, 2.7.7.18), encoded by SEHO0A_RS27530 or SEHO0A_RS09705.
- ADP + H+ + NMN -> ATP + N-Ribosylnicotinamide in the cytosol. NMN phosphatase (EC 3.1.3.2), encoded by SEHO0A_RS27530 or SEHO0A_RS07210.
- phosphate + N-Ribosylnicotinamide <-> H+ + Nicotinamide + alpha-D-Ribose 1-phosphate in the cytosol. Purine-Nucleoside Phosphorylase (EC 2.4.2.-, 2.4.2.1), encoded by SEHO0A_RS27505 or SEHO0A_RS24405 or WP_000224869.1.
- H2O + Nicotinamide -> Nicotinate + Ammonium in the cytosol. nicotinamidase (EC 3.5.1.19), encoded by WP_000106460.1 or SEHO0A_RS12415.
- ATP + NAD+ -> ADP + H+ + NADP+ in the cytosol. NAD Kinase (EC 2.7.1.23), encoded by SEHO0A_RS19225.
- dTTP + NAD+ -> dTDP + H+ + NADP+ in the cytosol. NAD kinase (dTTP) (EC 2.7.1.23), encoded by SEHO0A_RS19225.
- H2O + NADP+ -> NAD+ + phosphate in the cytosol. NADP phosphatase (EC 3.1.3.-, 3.1.3.1, 3.1.3.2), encoded by WP_000830101.1.
- NAD+ + NADPH <-> NADH + NADP+ in the cytosol. NAD(P) transhydrogenase (B-specific) (EC 1.6.1.1), encoded by SEHO0A_RS25465 or SEHO0A_RS13260 or (WP_000014061.1 or SEHO0A_RS13265).